Pathway: Metabolic pathways - Arthrobacter zhaoxinii (part 1 of 6)
KEGG pathway azx01100
Organism: Arthrobacter zhaoxinii (Prokaryotes > Bacteria > Actinomycetota > Arthrobacter)
Derived from the reference map by orthology, which does not show that the pathway is active here.
Class: Pathway map

Citrate cycle (TCA cycle, Krebs cycle) (module M00009, complete in this genome):
1. Acetyl-CoA + Oxaloacetate <=> Citrate. Citrate + CoA <=> Acetyl-CoA + H2O + Oxaloacetate (R00351, EC 2.3.3.1, 2.3.3.5). Catalysed by citrate synthase: N2K95_12085; 2-methylcitrate synthase: N2K95_05980.
2. Citrate <=> Isocitrate. Citrate <=> cis-Aconitate + H2O (R01325, EC 4.2.1.3). Catalysed by aconitate hydratase A / 2-methylisocitrate dehydratase: acnA (N2K95_06670). Then: Isocitrate <=> cis-Aconitate + H2O (R01900, EC 4.2.1.3). Catalysed by aconitate hydratase A / 2-methylisocitrate dehydratase: acnA. Alternatively: Citrate <=> Isocitrate (R01324, EC 4.2.1.3). Catalysed by aconitate hydratase A / 2-methylisocitrate dehydratase: acnA.
3. Isocitrate <=> 2-Oxoglutarate. Isocitrate + NADP+ <=> Oxalosuccinate + NADPH + H+ (R01899, EC 1.1.1.42). Catalysed by isocitrate dehydrogenase: N2K95_04070. Then: Oxalosuccinate <=> 2-Oxoglutarate + CO2 (R00268, EC 1.1.1.42). Catalysed by isocitrate dehydrogenase: N2K95_04070. Alternatively: Isocitrate + NADP+ <=> 2-Oxoglutarate + CO2 + NADPH + H+ (R00267, EC 1.1.1.42). Catalysed by isocitrate dehydrogenase: N2K95_04070.
4. 2-Oxoglutarate + Enzyme N6-(lipoyl)lysine => [Dihydrolipoyllysine-residue succinyltransferase] S-succinyldihydrolipoyllysine. 2-Oxoglutarate + Thiamin diphosphate <=> 3-Carboxy-1-hydroxypropyl-ThPP + CO2 (R00621, EC 1.2.4.2). Catalysed by multifunctional 2-oxoglutarate metabolism enzyme: N2K95_11300. Then: 3-Carboxy-1-hydroxypropyl-ThPP + Enzyme N6-(lipoyl)lysine <=> [Dihydrolipoyllysine-residue succinyltransferase] S-succinyldihydrolipoyllysine + Thiamin diphosphate (R03316, EC 1.2.4.2). Catalysed by multifunctional 2-oxoglutarate metabolism enzyme: N2K95_11300. Alternatively: 2-Oxoglutarate + Enzyme N6-(lipoyl)lysine <=> [Dihydrolipoyllysine-residue succinyltransferase] S-succinyldihydrolipoyllysine + CO2 (R01700, EC 1.2.4.2). Catalysed by multifunctional 2-oxoglutarate metabolism enzyme: N2K95_11300.
5. [Dihydrolipoyllysine-residue succinyltransferase] S-succinyldihydrolipoyllysine => Succinyl-CoA + Enzyme N6-(dihydrolipoyl)lysine. Succinyl-CoA + Enzyme N6-(dihydrolipoyl)lysine <=> CoA + [Dihydrolipoyllysine-residue succinyltransferase] S-succinyldihydrolipoyllysine (R02570, EC 2.3.1.61). Catalysed by multifunctional 2-oxoglutarate metabolism enzyme: N2K95_11300.
6. Enzyme N6-(dihydrolipoyl)lysine <=> Enzyme N6-(lipoyl)lysine. Enzyme N6-(dihydrolipoyl)lysine + NAD+ <=> Enzyme N6-(lipoyl)lysine + NADH + H+ (R07618, EC 1.8.1.4). Catalysed by dihydrolipoyl dehydrogenase: lpdA (N2K95_06495), lpdA (N2K95_08045).
7. Succinyl-CoA <=> Succinate. ATP + Succinate + CoA <=> ADP + Orthophosphate + Succinyl-CoA (R00405, EC 6.2.1.5). Catalysed by succinyl-CoA synthetase alpha subunit: sucD (N2K95_02960); succinyl-CoA synthetase beta subunit: sucC (N2K95_02955). Alternatively: Succinyl-CoA + Acetate <=> Acetyl-CoA + Succinate (R10343, EC 2.8.3.18). Catalysed by succinyl-CoA:acetate CoA-transferase: N2K95_02730.
8. Succinate <=> Fumarate. Quinone + Succinate <=> Hydroquinone + Fumarate (R02164, EC 1.3.5.1). Catalysed by succinate dehydrogenase flavoprotein subunit: sdhA (N2K95_04200); succinate dehydrogenase iron-sulfur subunit: N2K95_04195; succinate dehydrogenase cytochrome b subunit: sdhC (N2K95_04210); succinate dehydrogenase membrane anchor subunit: N2K95_04205.
9. Fumarate <=> (S)-Malate. (S)-Malate <=> Fumarate + H2O (R01082, EC 4.2.1.2). Catalysed by fumarate hydratase, class II: N2K95_04425.
10. (S)-Malate <=> Oxaloacetate. (S)-Malate + Quinone <=> Oxaloacetate + Hydroquinone (R00361, EC 1.1.5.4). Catalysed by malate dehydrogenase (quinone): N2K95_10840.

Pentose phosphate pathway (Pentose phosphate cycle) (module M00004, complete in this genome):
1. beta-D-Glucose 6-phosphate <=> D-Glucono-1,5-lactone 6-phosphate. beta-D-Glucose 6-phosphate + NADP+ <=> D-Glucono-1,5-lactone 6-phosphate + NADPH + H+ (R02736, EC 1.1.1.363, 1.1.1.49). Catalysed by glucose-6-phosphate 1-dehydrogenase: zwf (N2K95_08360). Alternatively: beta-D-Glucose 6-phosphate + NAD+ <=> D-Glucono-1,5-lactone 6-phosphate + NADH + H+ (R10907, EC 1.1.1.363). Catalysed by glucose-6-phosphate 1-dehydrogenase: zwf.
2. D-Glucono-1,5-lactone 6-phosphate <=> 6-Phospho-D-gluconate. D-Glucono-1,5-lactone 6-phosphate + H2O <=> 6-Phospho-D-gluconate (R02035, EC 3.1.1.31). Catalysed by 6-phosphogluconolactonase: pgl (N2K95_08350).
3. 6-Phospho-D-gluconate <=> D-Ribulose 5-phosphate. 6-Phospho-D-gluconate + NADP+ <=> D-Ribulose 5-phosphate + CO2 + NADPH + H+ (R01528, EC 1.1.1.44). Catalysed by 6-phosphogluconate dehydrogenase: gndA (N2K95_10150). Alternatively: 6-Phospho-D-gluconate + NAD+ <=> D-Ribulose 5-phosphate + CO2 + NADH + H+ (R10221, EC 1.1.1.343). Catalysed by 6-phosphogluconate dehydrogenase: gndA.
4. D-Ribulose 5-phosphate <=> D-Xylulose 5-phosphate (R01529, EC 5.1.3.1). Catalysed by ribulose-phosphate 3-epimerase: rpe (N2K95_07160).
5. From the product of step 3: D-Ribulose 5-phosphate <=> D-Ribose 5-phosphate. D-Ribose 5-phosphate <=> D-Ribulose 5-phosphate (R01056, EC 5.3.1.6). Catalysed by ribose 5-phosphate isomerase B: N2K95_09970, N2K95_15895.
6. D-Ribose 5-phosphate + D-Xylulose 5-phosphate <=> Sedoheptulose 7-phosphate + D-Glyceraldehyde 3-phosphate. Sedoheptulose 7-phosphate + D-Glyceraldehyde 3-phosphate <=> D-Ribose 5-phosphate + D-Xylulose 5-phosphate (R01641, EC 2.2.1.1). Catalysed by transketolase: tkt (N2K95_08375).
7. Sedoheptulose 7-phosphate + D-Glyceraldehyde 3-phosphate <=> D-Erythrose 4-phosphate + D-Fructose 6-phosphate (R08575, EC 2.2.1.2). Catalysed by transaldolase: tal (N2K95_08370).
8. D-Erythrose 4-phosphate + D-Xylulose 5-phosphate <=> D-Fructose 6-phosphate + D-Glyceraldehyde 3-phosphate. D-Fructose 6-phosphate + D-Glyceraldehyde 3-phosphate <=> D-Erythrose 4-phosphate + D-Xylulose 5-phosphate (R01067, EC 2.2.1.1). Catalysed by transketolase: tkt.
9. D-Fructose 6-phosphate <=> alpha-D-Glucose 6-phosphate. alpha-D-Glucose 6-phosphate <=> D-Fructose 6-phosphate (R13199, EC 5.3.1.9). Catalysed by glucose-6-phosphate isomerase: N2K95_08365.
10. alpha-D-Glucose 6-phosphate <=> beta-D-Glucose 6-phosphate (R02739, EC 5.3.1.9). Catalysed by glucose-6-phosphate isomerase: N2K95_08365.

Valine/isoleucine biosynthesis, pyruvate => valine / 2-oxobutanoate => isoleucine (module M00019, complete in this genome):
1. Pyruvate <=> (S)-2-Acetolactate. (S)-2-Acetolactate + CO2 <=> 2 Pyruvate (R00226, EC 2.2.1.6). Catalysed by acetolactate synthase I/II/III large subunit: N2K95_03020, N2K95_10745; acetolactate synthase I/III small subunit: ilvN (N2K95_10740).
2. (S)-2-Acetolactate <=> 3-Hydroxy-3-methyl-2-oxobutanoic acid (R05071, EC 1.1.1.86). Catalysed by ketol-acid reductoisomerase: ilvC (N2K95_10735).
3. 3-Hydroxy-3-methyl-2-oxobutanoic acid => (R)-2,3-Dihydroxy-3-methylbutanoate. (R)-2,3-Dihydroxy-3-methylbutanoate + NADP+ <=> 3-Hydroxy-3-methyl-2-oxobutanoic acid + NADPH + H+ (R04440, EC 1.1.1.86). Catalysed by ketol-acid reductoisomerase: ilvC.
* Alternative to steps 2-3: (S)-2-Acetolactate => (R)-2,3-Dihydroxy-3-methylbutanoate. (R)-2,3-Dihydroxy-3-methylbutanoate + NADP+ <=> (S)-2-Acetolactate + NADPH + H+ (R04439, EC 1.1.1.86). Catalysed by ketol-acid reductoisomerase: ilvC.
4. (R)-2,3-Dihydroxy-3-methylbutanoate <=> 3-Methyl-2-oxobutanoic acid. (R)-2,3-Dihydroxy-3-methylbutanoate <=> 3-Methyl-2-oxobutanoic acid + H2O (R04441, EC 4.2.1.9). Catalysed by dihydroxy-acid dehydratase: ilvD (N2K95_10750).
5. 3-Methyl-2-oxobutanoic acid <=> L-Valine. L-Valine + 2-Oxoglutarate <=> 3-Methyl-2-oxobutanoic acid + L-Glutamate (R01214, EC 2.6.1.42). Catalysed by branched-chain amino acid aminotransferase: N2K95_10685.
6. New starting compound: 2-Oxobutanoate <=> (S)-2-Aceto-2-hydroxybutanoate. Pyruvate + 2-Oxobutanoate <=> (S)-2-Aceto-2-hydroxybutanoate + CO2 (R08648, EC 2.2.1.6). Catalysed by acetolactate synthase I/II/III large subunit: N2K95_03020, N2K95_10745; acetolactate synthase I/III small subunit: ilvN.
7. (S)-2-Aceto-2-hydroxybutanoate <=> (R)-3-Hydroxy-3-methyl-2-oxopentanoate (R05069, EC 1.1.1.86). Catalysed by ketol-acid reductoisomerase: ilvC.
8. (R)-3-Hydroxy-3-methyl-2-oxopentanoate => (R)-2,3-Dihydroxy-3-methylpentanoate. (R)-2,3-Dihydroxy-3-methylpentanoate + NADP+ <=> (R)-3-Hydroxy-3-methyl-2-oxopentanoate + NADPH + H+ (R05068, EC 1.1.1.86). Catalysed by ketol-acid reductoisomerase: ilvC.
9. (R)-2,3-Dihydroxy-3-methylpentanoate <=> (S)-3-Methyl-2-oxopentanoic acid. (R)-2,3-Dihydroxy-3-methylpentanoate <=> (S)-3-Methyl-2-oxopentanoic acid + H2O (R05070, EC 4.2.1.9). Catalysed by dihydroxy-acid dehydratase: ilvD.
10. (S)-3-Methyl-2-oxopentanoic acid <=> L-Isoleucine. L-Isoleucine + 2-Oxoglutarate <=> (S)-3-Methyl-2-oxopentanoic acid + L-Glutamate (R02199, EC 2.6.1.42). Catalysed by branched-chain amino acid aminotransferase: N2K95_10685.

De novo purine biosynthesis, PRPP + glutamine => IMP (module M00048, complete in this genome):
1. 5-Phospho-alpha-D-ribose 1-diphosphate + L-Glutamine <=> 5-Phosphoribosylamine. 5-Phosphoribosylamine + Diphosphate + L-Glutamate <=> L-Glutamine + 5-Phospho-alpha-D-ribose 1-diphosphate + H2O (R01072, EC 2.4.2.14). Catalysed by amidophosphoribosyltransferase: purF (N2K95_13800).
2. 5-Phosphoribosylamine <=> 5'-Phosphoribosylglycinamide. ATP + 5-Phosphoribosylamine + Glycine <=> ADP + Orthophosphate + 5'-Phosphoribosylglycinamide (R04144, EC 6.3.4.13). Catalysed by phosphoribosylamine---glycine ligase: purD (N2K95_13780).
3. 5'-Phosphoribosylglycinamide <=> 5'-Phosphoribosyl-N-formylglycinamide. 10-Formyltetrahydrofolate + 5'-Phosphoribosylglycinamide <=> Tetrahydrofolate + 5'-Phosphoribosyl-N-formylglycinamide (R04325, EC 2.1.2.2). Catalysed by phosphoribosylglycinamide formyltransferase 1: purN (N2K95_04050).
4. 5'-Phosphoribosyl-N-formylglycinamide <=> 2-(Formamido)-N1-(5'-phosphoribosyl)acetamidine. ATP + 5'-Phosphoribosyl-N-formylglycinamide + L-Glutamine + H2O <=> ADP + Orthophosphate + 2-(Formamido)-N1-(5'-phosphoribosyl)acetamidine + L-Glutamate (R04463, EC 6.3.5.3). Catalysed by phosphoribosylformylglycinamidine synthase subunit PurS: purS (N2K95_01015); phosphoribosylformylglycinamidine synthase subunit PurQ / glutaminase: purQ (N2K95_01010); phosphoribosylformylglycinamidine synthase subunit PurL: purL (N2K95_01005).
5. 2-(Formamido)-N1-(5'-phosphoribosyl)acetamidine <=> Aminoimidazole ribotide. ATP + 2-(Formamido)-N1-(5'-phosphoribosyl)acetamidine <=> ADP + Orthophosphate + Aminoimidazole ribotide (R04208, EC 6.3.3.1). Catalysed by phosphoribosylformylglycinamidine cyclo-ligase: purM (N2K95_13805).
6. Aminoimidazole ribotide <=> 5-Carboxyamino-1-(5-phospho-D-ribosyl)imidazole. ATP + Aminoimidazole ribotide + HCO3- <=> ADP + Orthophosphate + 5-Carboxyamino-1-(5-phospho-D-ribosyl)imidazole (R07404, EC 6.3.4.18). Catalysed by 5-(carboxyamino)imidazole ribonucleotide synthase: N2K95_04465.
7. 5-Carboxyamino-1-(5-phospho-D-ribosyl)imidazole <=> 1-(5-Phospho-D-ribosyl)-5-amino-4-imidazolecarboxylate (R07405, EC 5.4.99.18). Catalysed by 5-(carboxyamino)imidazole ribonucleotide mutase: purE (N2K95_04460).
8. 1-(5-Phospho-D-ribosyl)-5-amino-4-imidazolecarboxylate <=> 1-(5'-Phosphoribosyl)-5-amino-4-(N-succinocarboxamide)-imidazole. ATP + 1-(5-Phospho-D-ribosyl)-5-amino-4-imidazolecarboxylate + L-Aspartate <=> ADP + Orthophosphate + 1-(5'-Phosphoribosyl)-5-amino-4-(N-succinocarboxamide)-imidazole (R04591, EC 6.3.2.6). Catalysed by phosphoribosylaminoimidazole-succinocarboxamide synthase: N2K95_13775.
9. 1-(5'-Phosphoribosyl)-5-amino-4-(N-succinocarboxamide)-imidazole <=> 1-(5'-Phosphoribosyl)-5-amino-4-imidazolecarboxamide. 1-(5'-Phosphoribosyl)-5-amino-4-(N-succinocarboxamide)-imidazole <=> Fumarate + 1-(5'-Phosphoribosyl)-5-amino-4-imidazolecarboxamide (R04559, EC 4.3.2.2). Catalysed by adenylosuccinate lyase: purB (N2K95_15515).
10. 1-(5'-Phosphoribosyl)-5-amino-4-imidazolecarboxamide <=> 1-(5'-Phosphoribosyl)-5-formamido-4-imidazolecarboxamide. 10-Formyltetrahydrofolate + 1-(5'-Phosphoribosyl)-5-amino-4-imidazolecarboxamide <=> Tetrahydrofolate + 1-(5'-Phosphoribosyl)-5-formamido-4-imidazolecarboxamide (R04560, EC 2.1.2.3). Catalysed by phosphoribosylaminoimidazolecarboxamide formyltransferase / IMP cyclohydrolase: purH (N2K95_04065).
11. 1-(5'-Phosphoribosyl)-5-formamido-4-imidazolecarboxamide <=> IMP. IMP + H2O <=> 1-(5'-Phosphoribosyl)-5-formamido-4-imidazolecarboxamide (R01127, EC 3.5.4.10). Catalysed by phosphoribosylaminoimidazolecarboxamide formyltransferase / IMP cyclohydrolase: purH.

Glycolysis (Embden-Meyerhof pathway), glucose => pyruvate (module M00001, complete in this genome):
1. alpha-D-Glucose <=> alpha-D-Glucose 6-phosphate. ATP + alpha-D-Glucose <=> ADP + alpha-D-Glucose 6-phosphate (R01786, EC 2.7.1.2). Catalysed by glucokinase: N2K95_01555, N2K95_06135. Alternatively: Polyphosphate + alpha-D-Glucose <=> Polyphosphate + alpha-D-Glucose 6-phosphate (R02189, EC 2.7.1.63). Catalysed by polyphosphate glucokinase: N2K95_06310.
2. alpha-D-Glucose 6-phosphate <=> D-Fructose 6-phosphate. Reaction R13199 (N2K95_08365), as in step 9 of module M00004.
3. D-Fructose 6-phosphate <=> D-Fructose 1,6-bisphosphate. ATP + D-Fructose 6-phosphate <=> ADP + D-Fructose 1,6-bisphosphate (R00756, EC 2.7.1.11). Catalysed by ATP-dependent phosphofructokinase / diphosphate-dependent phosphofructokinase: N2K95_12855.
4. D-Fructose 1,6-bisphosphate <=> Glycerone phosphate + D-Glyceraldehyde 3-phosphate (R01068, EC 4.1.2.13). Catalysed by fructose-bisphosphate aldolase, class II: N2K95_00850, fbaA (N2K95_00885).
5. Glycerone phosphate <=> D-Glyceraldehyde 3-phosphate. D-Glyceraldehyde 3-phosphate <=> Glycerone phosphate (R01015, EC 5.3.1.1). Catalysed by triosephosphate isomerase (TIM): tpiA (N2K95_08340).
6. D-Glyceraldehyde 3-phosphate <=> 3-Phospho-D-glyceroyl phosphate. D-Glyceraldehyde 3-phosphate + Orthophosphate + NAD+ <=> 3-Phospho-D-glyceroyl phosphate + NADH + H+ (R01061, EC 1.2.1.12). Catalysed by glyceraldehyde 3-phosphate dehydrogenase (phosphorylating): gap (N2K95_08330), N2K95_10100, gap (N2K95_15800).
7. 3-Phospho-D-glyceroyl phosphate <=> 3-Phospho-D-glycerate. ATP + 3-Phospho-D-glycerate <=> ADP + 3-Phospho-D-glyceroyl phosphate (R01512, EC 2.7.2.3). Catalysed by phosphoglycerate kinase: N2K95_08335.
8. 3-Phospho-D-glycerate <=> 2-Phospho-D-glycerate. 2-Phospho-D-glycerate <=> 3-Phospho-D-glycerate (R01518, EC 5.4.2.11). Catalysed by 2,3-bisphosphoglycerate-dependent phosphoglycerate mutase: N2K95_02420.
9. 2-Phospho-D-glycerate <=> Phosphoenolpyruvate. 2-Phospho-D-glycerate <=> Phosphoenolpyruvate + H2O (R00658, EC 4.2.1.11). Catalysed by enolase 1/2/3: eno (N2K95_04270).
10. Phosphoenolpyruvate <=> Pyruvate. ATP + Pyruvate <=> ADP + Phosphoenolpyruvate (R00200, EC 2.7.1.40). Catalysed by pyruvate kinase: pyk (N2K95_07615).

Histidine biosynthesis, PRPP => histidine (module M00026, complete in this genome):
1. 5-Phospho-alpha-D-ribose 1-diphosphate <=> 1-(5-Phospho-D-ribosyl)-ATP. 1-(5-Phospho-D-ribosyl)-ATP + Diphosphate <=> ATP + 5-Phospho-alpha-D-ribose 1-diphosphate (R01071, EC 2.4.2.17). Catalysed by ATP phosphoribosyltransferase: hisG (N2K95_07430).
2. 1-(5-Phospho-D-ribosyl)-ATP <=> Phosphoribosyl-AMP. 1-(5-Phospho-D-ribosyl)-ATP + H2O <=> Phosphoribosyl-AMP + Diphosphate (R04035, EC 3.6.1.31). Catalysed by phosphoribosyl-ATP pyrophosphohydrolase: N2K95_07425.
3. Phosphoribosyl-AMP <=> 5-(5-Phospho-D-ribosylaminoformimino)-1-(5-phosphoribosyl)-imidazole-4-carboxamide. Phosphoribosyl-AMP + H2O <=> 5-(5-Phospho-D-ribosylaminoformimino)-1-(5-phosphoribosyl)-imidazole-4-carboxamide (R04037, EC 3.5.4.19). Catalysed by phosphoribosyl-AMP cyclohydrolase: hisI (N2K95_07540).
4. 5-(5-Phospho-D-ribosylaminoformimino)-1-(5-phosphoribosyl)-imidazole-4-carboxamide <=> N-(5'-Phospho-D-1'-ribulosylformimino)-5-amino-1-(5''-phospho-D-ribosyl)-4-imidazolecarboxamide (R04640, EC 5.3.1.16). Catalysed by phosphoribosyl isomerase A: priA (N2K95_05730).
5. N-(5'-Phospho-D-1'-ribulosylformimino)-5-amino-1-(5''-phospho-D-ribosyl)-4-imidazolecarboxamide <=> D-erythro-1-(Imidazol-4-yl)glycerol 3-phosphate. N-(5'-Phospho-D-1'-ribulosylformimino)-5-amino-1-(5''-phospho-D-ribosyl)-4-imidazolecarboxamide + L-Glutamine <=> D-erythro-1-(Imidazol-4-yl)glycerol 3-phosphate + 1-(5'-Phosphoribosyl)-5-amino-4-imidazolecarboxamide + L-Glutamate (R04558, EC 4.3.2.10). Catalysed by imidazole glycerol-phosphate synthase subunit HisF: hisF (N2K95_07435); imidazole glycerol-phosphate synthase subunit HisH: hisH (N2K95_05720).
6. D-erythro-1-(Imidazol-4-yl)glycerol 3-phosphate <=> 3-(Imidazol-4-yl)-2-oxopropyl phosphate. D-erythro-1-(Imidazol-4-yl)glycerol 3-phosphate <=> 3-(Imidazol-4-yl)-2-oxopropyl phosphate + H2O (R03457, EC 4.2.1.19). Catalysed by imidazoleglycerol-phosphate dehydratase: hisB (N2K95_05715).
7. 3-(Imidazol-4-yl)-2-oxopropyl phosphate <=> L-Histidinol phosphate. L-Histidinol phosphate + 2-Oxoglutarate <=> 3-(Imidazol-4-yl)-2-oxopropyl phosphate + L-Glutamate (R03243, EC 2.6.1.9). Catalysed by histidinol-phosphate aminotransferase: N2K95_05710, N2K95_15495.
8. L-Histidinol phosphate <=> L-Histidinol. L-Histidinol phosphate + H2O <=> L-Histidinol + Orthophosphate (R03013, EC 3.1.3.15). Catalysed by histidinol-phosphatase: hisN (N2K95_11385).
9. L-Histidinol <=> L-Histidinal. L-Histidinol + NAD+ <=> L-Histidinal + NADH + H+ (R03012, EC 1.1.1.23). Catalysed by histidinol dehydrogenase: hisD (N2K95_06300).
10. L-Histidinal <=> L-Histidine. L-Histidinal + H2O + NAD+ <=> L-Histidine + NADH + H+ (R01163, EC 1.1.1.23). Catalysed by histidinol dehydrogenase: hisD.

Lysine biosynthesis, succinyl-DAP pathway, aspartate => lysine (module M00016, complete in this genome):
1. L-Aspartate <=> 4-Phospho-L-aspartate. ATP + L-Aspartate <=> ADP + 4-Phospho-L-aspartate (R00480, EC 2.7.2.4). Catalysed by aspartate kinase: N2K95_01060.
2. 4-Phospho-L-aspartate <=> L-Aspartate 4-semialdehyde. L-Aspartate 4-semialdehyde + Orthophosphate + NADP+ <=> 4-Phospho-L-aspartate + NADPH + H+ (R02291, EC 1.2.1.11). Catalysed by aspartate-semialdehyde dehydrogenase: asd (N2K95_12915).
3. L-Aspartate 4-semialdehyde <=> (2S,4S)-4-Hydroxy-2,3,4,5-tetrahydrodipicolinate. L-Aspartate 4-semialdehyde + Pyruvate <=> (2S,4S)-4-Hydroxy-2,3,4,5-tetrahydrodipicolinate + H2O (R10147, EC 4.3.3.7). Catalysed by 4-hydroxy-tetrahydrodipicolinate synthase: N2K95_01560, dapA (N2K95_05610), N2K95_14760.
4. (2S,4S)-4-Hydroxy-2,3,4,5-tetrahydrodipicolinate <=> 2,3,4,5-Tetrahydrodipicolinate. 2,3,4,5-Tetrahydrodipicolinate + NAD+ + H2O <=> (2S,4S)-4-Hydroxy-2,3,4,5-tetrahydrodipicolinate + NADH + H+ (R04198, EC 1.17.1.8). Catalysed by 4-hydroxy-tetrahydrodipicolinate reductase: dapB (N2K95_05595). Alternatively: 2,3,4,5-Tetrahydrodipicolinate + NADP+ + H2O <=> (2S,4S)-4-Hydroxy-2,3,4,5-tetrahydrodipicolinate + NADPH + H+ (R04199, EC 1.17.1.8). Catalysed by 4-hydroxy-tetrahydrodipicolinate reductase: dapB.
5. 2,3,4,5-Tetrahydrodipicolinate <=> N-Succinyl-2-L-amino-6-oxoheptanedioate. Succinyl-CoA + 2,3,4,5-Tetrahydrodipicolinate + H2O <=> CoA + N-Succinyl-2-L-amino-6-oxoheptanedioate (R04365, EC 2.3.1.117). Catalysed by 2,3,4,5-tetrahydropyridine-2,6-dicarboxylate N-succinyltransferase: dapD (N2K95_12070).
6. N-Succinyl-2-L-amino-6-oxoheptanedioate <=> N-Succinyl-LL-2,6-diaminoheptanedioate. N-Succinyl-LL-2,6-diaminoheptanedioate + 2-Oxoglutarate <=> N-Succinyl-2-L-amino-6-oxoheptanedioate + L-Glutamate (R04475, EC 2.6.1.17). Catalysed by acetylornithine/N-succinyldiaminopimelate aminotransferase: N2K95_05855; N-succinyldiaminopimelate aminotransferase: N2K95_10455.
7. N-Succinyl-LL-2,6-diaminoheptanedioate <=> LL-2,6-Diaminoheptanedioate. N-Succinyl-LL-2,6-diaminoheptanedioate + H2O <=> Succinate + LL-2,6-Diaminoheptanedioate (R02734, EC 3.5.1.18). Catalysed by succinyl-diaminopimelate desuccinylase: dapE (N2K95_12065).
8. LL-2,6-Diaminoheptanedioate <=> meso-2,6-Diaminoheptanedioate (R02735, EC 5.1.1.7). Catalysed by diaminopimelate epimerase: dapF (N2K95_05680).
9. meso-2,6-Diaminoheptanedioate <=> L-Lysine. meso-2,6-Diaminoheptanedioate <=> L-Lysine + CO2 (R00451, EC 4.1.1.20). Catalysed by diaminopimelate decarboxylase: lysA (N2K95_11155).

Gluconeogenesis, oxaloacetate => fructose-6P (module M00003, complete in this genome):
1. Oxaloacetate <=> Phosphoenolpyruvate. GTP + Oxaloacetate <=> GDP + Phosphoenolpyruvate + CO2 (R00431, EC 4.1.1.32). Catalysed by phosphoenolpyruvate carboxykinase (GTP): N2K95_02035. Alternatively: ITP + Oxaloacetate <=> IDP + Phosphoenolpyruvate + CO2 (R00726, EC 4.1.1.32). Catalysed by phosphoenolpyruvate carboxykinase (GTP): N2K95_02035.
2. Phosphoenolpyruvate <=> 2-Phospho-D-glycerate. Reaction R00658 (eno), as in step 9 of module M00001.
3. 2-Phospho-D-glycerate <=> 3-Phospho-D-glycerate. Reaction R01518 (N2K95_02420), as in step 8 of module M00001.
4. 3-Phospho-D-glycerate <=> 3-Phospho-D-glyceroyl phosphate. Reaction R01512 (N2K95_08335), as in step 7 of module M00001.
5. 3-Phospho-D-glyceroyl phosphate <=> D-Glyceraldehyde 3-phosphate. Reaction R01061 (gap, N2K95_10100), as in step 6 of module M00001.
6. D-Glyceraldehyde 3-phosphate <=> Glycerone phosphate. Reaction R01015 (tpiA), as in step 5 of module M00001.
7. Glycerone phosphate + D-Glyceraldehyde 3-phosphate <=> D-Fructose 1,6-bisphosphate. Reaction R01068 (N2K95_00850, fbaA), as in step 4 of module M00001.
8. D-Fructose 1,6-bisphosphate <=> D-Fructose 6-phosphate. D-Fructose 1,6-bisphosphate + H2O <=> D-Fructose 6-phosphate + Orthophosphate (R00762, EC 3.1.3.11). Catalysed by fructose-1,6-bisphosphatase II: glpX (N2K95_04440).

Methionine biosynthesis, aspartate => homoserine => methionine (module M00017, complete in this genome):
1. L-Aspartate <=> 4-Phospho-L-aspartate. Reaction R00480 (N2K95_01060), as in step 1 of module M00016.
2. 4-Phospho-L-aspartate <=> L-Aspartate 4-semialdehyde. Reaction R02291 (asd), as in step 2 of module M00016.
3. L-Aspartate 4-semialdehyde <=> L-Homoserine. L-Homoserine + NAD+ <=> L-Aspartate 4-semialdehyde + NADH + H+ (R01773, EC 1.1.1.3). Catalysed by homoserine dehydrogenase: N2K95_11150. Alternatively: L-Homoserine + NADP+ <=> L-Aspartate 4-semialdehyde + NADPH + H+ (R01775, EC 1.1.1.3). Catalysed by homoserine dehydrogenase: N2K95_11150.
4. L-Homoserine <=> O-Succinyl-L-homoserine. Succinyl-CoA + L-Homoserine <=> CoA + O-Succinyl-L-homoserine (R01777, EC 2.3.1.46). Catalysed by homoserine O-acetyltransferase/O-succinyltransferase: N2K95_05140.
5. O-Succinyl-L-homoserine <=> L-Cystathionine. O-Succinyl-L-homoserine + L-Cysteine <=> L-Cystathionine + Succinate (R03260, EC 2.5.1.48). Catalysed by cystathionine gamma-synthase: N2K95_02405, N2K95_13000.
6. From the product of step 3: L-Homoserine <=> O-Phospho-L-homoserine. ATP + L-Homoserine <=> ADP + O-Phospho-L-homoserine (R01771, EC 2.7.1.39). Catalysed by homoserine kinase: thrB (N2K95_11140).
7. O-Phospho-L-homoserine <=> L-Cystathionine. Reaction R13363. No gene is listed for this step.
8. L-Cystathionine <=> L-Homocysteine. L-Cystathionine + H2O <=> L-Homocysteine + Ammonia + Pyruvate (R01286, EC 4.4.1.13). Catalysed by cysteine-S-conjugate beta-lyase: N2K95_12410.
9. L-Homocysteine <=> L-Methionine. 5-Methyltetrahydropteroyltri-L-glutamate + L-Homocysteine <=> Tetrahydropteroyltri-L-glutamate + L-Methionine (R04405, EC 2.1.1.14). Catalysed by 5-methyltetrahydropteroyltriglutamate--homocysteine methyltransferase: N2K95_00355.

C5 isoprenoid biosynthesis, non-mevalonate pathway (module M00096, complete in this genome):
1. D-Glyceraldehyde 3-phosphate + Pyruvate <=> 1-Deoxy-D-xylulose 5-phosphate. Pyruvate + D-Glyceraldehyde 3-phosphate <=> 1-Deoxy-D-xylulose 5-phosphate + CO2 (R05636, EC 2.2.1.7). Catalysed by 1-deoxy-D-xylulose-5-phosphate synthase: dxs (N2K95_06675).
2. 1-Deoxy-D-xylulose 5-phosphate <=> 2-C-Methyl-D-erythritol 4-phosphate. 2-C-Methyl-D-erythritol 4-phosphate + NADP+ <=> 1-Deoxy-D-xylulose 5-phosphate + NADPH + H+ (R05688, EC 1.1.1.267). Catalysed by 1-deoxy-D-xylulose-5-phosphate reductoisomerase: dxr (N2K95_05405).
3. 2-C-Methyl-D-erythritol 4-phosphate <=> 4-(Cytidine 5'-diphospho)-2-C-methyl-D-erythritol. 2-C-Methyl-D-erythritol 4-phosphate + CTP <=> 4-(Cytidine 5'-diphospho)-2-C-methyl-D-erythritol + Diphosphate (R05633, EC 2.7.7.60). Catalysed by 2-C-methyl-D-erythritol 4-phosphate cytidylyltransferase: ispD (N2K95_02450).
4. 4-(Cytidine 5'-diphospho)-2-C-methyl-D-erythritol <=> 2-Phospho-4-(cytidine 5'-diphospho)-2-C-methyl-D-erythritol. 4-(Cytidine 5'-diphospho)-2-C-methyl-D-erythritol + ATP <=> 2-Phospho-4-(cytidine 5'-diphospho)-2-C-methyl-D-erythritol + ADP (R05634, EC 2.7.1.148). Catalysed by 4-diphosphocytidyl-2-C-methyl-D-erythritol kinase: N2K95_04590.
5. 2-Phospho-4-(cytidine 5'-diphospho)-2-C-methyl-D-erythritol <=> 2-C-Methyl-D-erythritol 2,4-cyclodiphosphate. 2-Phospho-4-(cytidine 5'-diphospho)-2-C-methyl-D-erythritol <=> 2-C-Methyl-D-erythritol 2,4-cyclodiphosphate + CMP (R05637, EC 4.6.1.12). Catalysed by 2-C-methyl-D-erythritol 2,4-cyclodiphosphate synthase: ispF (N2K95_02455).
6. 2-C-Methyl-D-erythritol 2,4-cyclodiphosphate <=> 1-Hydroxy-2-methyl-2-butenyl 4-diphosphate. 2-C-Methyl-D-erythritol 2,4-cyclodiphosphate + 2 Reduced ferredoxin <=> 1-Hydroxy-2-methyl-2-butenyl 4-diphosphate + H2O + 2 Oxidized ferredoxin (R08689, EC 1.17.7.1). Catalysed by (E)-4-hydroxy-3-methylbut-2-enyl-diphosphate synthase: ispG (N2K95_05435). Alternatively: 1-Hydroxy-2-methyl-2-butenyl 4-diphosphate + H2O + Oxidized flavodoxin <=> 2-C-Methyl-D-erythritol 2,4-cyclodiphosphate + Reduced flavodoxin (R10859, EC 1.17.7.3). Catalysed by (E)-4-hydroxy-3-methylbut-2-enyl-diphosphate synthase: ispG.
7. 1-Hydroxy-2-methyl-2-butenyl 4-diphosphate <=> Isopentenyl diphosphate. 1-Hydroxy-2-methyl-2-butenyl 4-diphosphate + 2 Reduced ferredoxin + 2 H+ <=> Isopentenyl diphosphate + 2 Oxidized ferredoxin + H2O (R05884, EC 1.17.7.4). Catalysed by 4-hydroxy-3-methylbut-2-en-1-yl diphosphate reductase: N2K95_12235.
8. Isopentenyl diphosphate <=> Dimethylallyl diphosphate (R01123, EC 5.3.3.2). Catalysed by isopentenyl-diphosphate Delta-isomerase: idi (N2K95_13130).

Heme biosynthesis, bacteria, glutamyl-tRNA => coproporphyrin III => heme (module M00926, complete in this genome):
1. L-Glutamyl-tRNA(Glu) <=> (S)-4-Amino-5-oxopentanoate. L-Glutamyl-tRNA(Glu) + NADPH + H+ <=> (S)-4-Amino-5-oxopentanoate + tRNA(Glu) + NADP+ (R04109, EC 1.2.1.70). Catalysed by glutamyl-tRNA reductase: N2K95_11920.
2. (S)-4-Amino-5-oxopentanoate <=> 5-Aminolevulinate. 5-Aminolevulinate <=> (S)-4-Amino-5-oxopentanoate (R02272, EC 5.4.3.8). Catalysed by glutamate-1-semialdehyde 2,1-aminomutase: hemL (N2K95_11880).
3. 5-Aminolevulinate <=> Porphobilinogen. 2 5-Aminolevulinate <=> Porphobilinogen + 2 H2O (R00036, EC 4.2.1.24). Catalysed by porphobilinogen synthase: hemB (N2K95_11885).
4. Porphobilinogen <=> Hydroxymethylbilane. 4 Porphobilinogen + H2O <=> Hydroxymethylbilane + 4 Ammonia (R00084, EC 2.5.1.61). Catalysed by hydroxymethylbilane synthase: hemC (N2K95_11895).
5. Hydroxymethylbilane <=> Uroporphyrinogen III. Hydroxymethylbilane <=> Uroporphyrinogen III + H2O (R03165, EC 4.2.1.75). Catalysed by uroporphyrinogen III methyltransferase / synthase: N2K95_11890.
6. Uroporphyrinogen III <=> Coproporphyrinogen III. Uroporphyrinogen III <=> Coproporphyrinogen III + 4 CO2 (R03197, EC 4.1.1.37). Catalysed by uroporphyrinogen decarboxylase: hemE (N2K95_11915).
7. Coproporphyrinogen III <=> Coproporphyrin III. Coproporphyrinogen III + 3 Oxygen <=> Coproporphyrin III + 3 Hydrogen peroxide (R04178, EC 1.3.3.15). Catalysed by protoporphyrinogen/coproporphyrinogen III oxidase: hemG (N2K95_11910).
8. Coproporphyrin III <=> Fe-coproporphyrin III. Fe-coproporphyrin III + 2 H+ <=> Coproporphyrin III + Fe2+ (R11329, EC 4.99.1.9). Catalysed by protoporphyrin/coproporphyrin ferrochelatase: N2K95_11900.
9. Fe-coproporphyrin III <=> Heme. Fe-coproporphyrin III + 2 Hydrogen peroxide <=> Heme + 2 CO2 + 4 H2O (R11522, EC 1.3.98.5). Catalysed by hydrogen peroxide-dependent heme synthase: N2K95_11905.

Deoxyribonucleotide biosynthesis, ADP/GDP/CDP/UDP => dATP/dGTP/dCTP/dUTP (module M00053, complete in this genome):
1. ADP <=> dADP. dADP + Thioredoxin disulfide + H2O <=> Thioredoxin + ADP (R02017, EC 1.17.4.1). Catalysed by ribonucleoside-diphosphate reductase alpha chain: nrdE (N2K95_09745); ribonucleoside-diphosphate reductase beta chain: nrdF (N2K95_09740).
2. dADP <=> dATP. ATP + dADP <=> ADP + dATP (R01137, EC 2.7.4.6). Catalysed by nucleoside-diphosphate kinase: ndk (N2K95_09885).
3. New starting compound: GDP <=> dGDP. dGDP + Thioredoxin disulfide + H2O <=> GDP + Thioredoxin (R02019, EC 1.17.4.1). Catalysed by ribonucleoside-diphosphate reductase alpha chain: nrdE; ribonucleoside-diphosphate reductase beta chain: nrdF.
4. dGDP <=> dGTP. ATP + dGDP <=> ADP + dGTP (R01857, EC 2.7.4.6). Catalysed by nucleoside-diphosphate kinase: ndk.
5. New starting compound: CDP <=> dCDP. dCDP + Thioredoxin disulfide + H2O <=> Thioredoxin + CDP (R02024, EC 1.17.4.1). Catalysed by ribonucleoside-diphosphate reductase alpha chain: nrdE; ribonucleoside-diphosphate reductase beta chain: nrdF.
6. dCDP <=> dCTP. ATP + dCDP <=> ADP + dCTP (R02326, EC 2.7.4.6). Catalysed by nucleoside-diphosphate kinase: ndk.
7. New starting compound: UDP <=> dUDP. dUDP + Thioredoxin disulfide + H2O <=> Thioredoxin + UDP (R02018, EC 1.17.4.1). Catalysed by ribonucleoside-diphosphate reductase alpha chain: nrdE; ribonucleoside-diphosphate reductase beta chain: nrdF.
8. dUDP <=> dUTP. ATP + dUDP <=> ADP + dUTP (R02331, EC 2.7.4.6). Catalysed by nucleoside-diphosphate kinase: ndk.

Shikimate pathway, phosphoenolpyruvate + erythrose-4P => chorismate (module M00022, complete in this genome):
1. Phosphoenolpyruvate + D-Erythrose 4-phosphate <=> 2-Dehydro-3-deoxy-D-arabino-heptonate 7-phosphate. Phosphoenolpyruvate + D-Erythrose 4-phosphate + H2O <=> 2-Dehydro-3-deoxy-D-arabino-heptonate 7-phosphate + Orthophosphate (R01826, EC 2.5.1.54). Catalysed by 3-deoxy-7-phosphoheptulonate synthase: N2K95_06155.
2. 2-Dehydro-3-deoxy-D-arabino-heptonate 7-phosphate <=> 3-Dehydroquinate. 2-Dehydro-3-deoxy-D-arabino-heptonate 7-phosphate <=> 3-Dehydroquinate + Orthophosphate (R03083, EC 4.2.3.4). Catalysed by 3-dehydroquinate synthase: aroB (N2K95_09210).
3. 3-Dehydroquinate <=> 3-Dehydroshikimate. 3-Dehydroquinate <=> 3-Dehydroshikimate + H2O (R03084, EC 4.2.1.10). Catalysed by 3-dehydroquinate dehydratase II: aroQ (N2K95_13725).
4. 3-Dehydroshikimate <=> Shikimate. Shikimate + NADP+ <=> 3-Dehydroshikimate + NADPH + H+ (R02413, EC 1.1.1.25). Catalysed by shikimate dehydrogenase: N2K95_12420.
5. Shikimate <=> Shikimate 3-phosphate. ATP + Shikimate <=> ADP + Shikimate 3-phosphate (R02412, EC 2.7.1.71). Catalysed by shikimate kinase: N2K95_09215.
6. Shikimate 3-phosphate <=> 5-O-(1-Carboxyvinyl)-3-phosphoshikimate. Phosphoenolpyruvate + Shikimate 3-phosphate <=> Orthophosphate + 5-O-(1-Carboxyvinyl)-3-phosphoshikimate (R03460, EC 2.5.1.19). Catalysed by 3-phosphoshikimate 1-carboxyvinyltransferase: aroA (N2K95_11375).
7. 5-O-(1-Carboxyvinyl)-3-phosphoshikimate <=> Chorismate. 5-O-(1-Carboxyvinyl)-3-phosphoshikimate <=> Chorismate + Orthophosphate (R01714, EC 4.2.3.5). Catalysed by chorismate synthase: aroC (N2K95_09220).

UDP-MurNAc biosynthesis, Fru-6P => UDP-MurNAc (module M00995, complete in this genome):
1. D-Fructose 6-phosphate <=> D-Glucosamine 6-phosphate. L-Glutamine + D-Fructose 6-phosphate <=> L-Glutamate + D-Glucosamine 6-phosphate (R00768, EC 2.6.1.16). Catalysed by glutamine---fructose-6-phosphate transaminase (isomerizing): glmS (N2K95_12490).
2. D-Glucosamine 6-phosphate <=> alpha-D-Glucosamine 1-phosphate. alpha-D-Glucosamine 1-phosphate <=> D-Glucosamine 6-phosphate (R02060, EC 5.4.2.10). Catalysed by phosphoglucosamine mutase: glmM (N2K95_12500).
3. alpha-D-Glucosamine 1-phosphate <=> N-Acetyl-alpha-D-glucosamine 1-phosphate. Acetyl-CoA + alpha-D-Glucosamine 1-phosphate <=> CoA + N-Acetyl-alpha-D-glucosamine 1-phosphate (R05332, EC 2.3.1.157). Catalysed by bifunctional UDP-N-acetylglucosamine pyrophosphorylase / glucosamine-1-phosphate N-acetyltransferase: glmU (N2K95_04615).
4. N-Acetyl-alpha-D-glucosamine 1-phosphate <=> UDP-N-acetyl-alpha-D-glucosamine. UTP + N-Acetyl-alpha-D-glucosamine 1-phosphate <=> Diphosphate + UDP-N-acetyl-alpha-D-glucosamine (R00416, EC 2.7.7.23). Catalysed by bifunctional UDP-N-acetylglucosamine pyrophosphorylase / glucosamine-1-phosphate N-acetyltransferase: glmU.
5. UDP-N-acetyl-alpha-D-glucosamine <=> UDP-N-acetyl-3-(1-carboxyvinyl)-D-glucosamine. Phosphoenolpyruvate + UDP-N-acetyl-alpha-D-glucosamine <=> UDP-N-acetyl-3-(1-carboxyvinyl)-D-glucosamine + Orthophosphate (R00660, EC 2.5.1.7). Catalysed by UDP-N-acetylglucosamine 1-carboxyvinyltransferase: murA (N2K95_10600), murA (N2K95_11040).
